Fatty acid activation in an organism or community that the file does not name
Subsystem of bin_35_metaspades (gzampieri/coco_paper), a genome-scale metabolic model of an organism or community that the file does not name. It holds 3 reactions and 1 gene.
The model file names no subsystems; reactions are grouped by the subsystem or pathway that their identifiers have in BiGG, VMH, KEGG or MetaCyc, so a group may be only a fragment of its pathway.

- ATP + CoA + Hexadecanoate (n-C16:0) → AMP + Palmitoyl-CoA (n-C16:0CoA) + Diphosphate in the cytosol. Fatty acid  CoA ligase  hexadecanoate (EC 6.2.1.3), encoded by bin_35_metaspades__2_406.
- ATP + CoA + Hexadecenoate (n-C16:1) → AMP + Hexadecenoyl-CoA (n-C16:1CoA) + Diphosphate in the cytosol. Fatty acid  CoA ligase  hexadecenoate, encoded by bin_35_metaspades__2_406.
- ATP + CoA + Octadecenoate (n-C18:1) → AMP + Octadecenoyl-CoA (n-C18:1CoA) + Diphosphate in the cytosol. Fatty acid  CoA ligase  octadecenoate, encoded by bin_35_metaspades__2_406.